654.213 (emmamglass/ProbioticsAndWomensHealth): Amino sugar and nucleotide sugar metabolism
Organism: Aeromonas veronii
22 reactions and 27 genes.
The model file names no subsystems; reactions are grouped by the subsystem or pathway that their identifiers have in BiGG, VMH, KEGG or MetaCyc, so a group may be only a fragment of its pathway.
The model names genes by KEGG entries, such as avo:AMS64_15060. These are probably homologs, not this organism's own genes.

reaction | equation | compartment | EC | gene rule | PMID
rxn16675_c: UDP-2,4-bis(acetamido)-2,4,6-trideoxy-beta-L-altropyranose hydrolase | UDP-2,4-bis(acetamido)-2,4,6-trideoxy-beta-L-altropyranose + H2O ⇌ 2,4-Bis(acetamido)-2,4,6-trideoxy-beta-L-altropyranose + UDP | cytosol | 3.6.1.57 | avo:AMS64_15060 | -
rxn16682_c: phosphoenolpyruvate:2,4-bis(acetylamino)-2,4,6-trideoxy-beta-L-altropyranose transferase (phosphate-hydrolysing, 2,7-acetylamino-transfering, 2-carboxy-2-oxoethyl-forming) | H2O + Phosphoenolpyruvate + 2,4-Bis(acetamido)-2,4,6-trideoxy-beta-L-altropyranose → 5,7-Bis(acetylamino)-3,5,7,9-tetradeoxy-L-glycero-alpha-L-manno-2-nonulopyranosonic acid + Phosphate | cytosol | 2.5.1.97 | cste:H3L98_05395 | -
rxn15005_c: chitobiose N-acetylglucosaminohydrolase | Chitobiose + H2O ⇌ 2 N-Acetyl-beta-D-glucosamine | cytosol | 3.2.1.52 | smb:smi_1537 or avr:B565_1042 or abra:BN85314460 or avr:B565_2668 | -
rxn15535_c: Protein-N(pai)-phosphohistidine:sugar N(pai)-phosphotransferase | N-Acetyl-beta-D-glucosamine + Protein N-pros-phosphohistidine ⇌ N-Acetyl-D-glucosamine 6-phosphate + Protein histidine | cytosol | 2.7.1.69 | avo:AMS64_19020 or avo:AMS64_16115 | -
rxn01506_c: N-Acetyl-D-glucosamine 6-phosphate 2-epimerase | N-Acetyl-D-glucosamine 6-phosphate ⇌ N-Acetylmannosamine 6-phosphate | cytosol | 5.1.3.9 | sale:EPH95_14850 | -
rxn01484_c: N-Acetyl-D-glucosamine-6-phosphate amidohydrolase | H2O + N-Acetyl-D-glucosamine 6-phosphate ⇌ Acetate + D-Glucosamine phosphate | cytosol | 3.5.1.25 | avo:AMS64_16125 or strr:EKD16_04855 | -
rxn15061_c: D-Glucosamine-6-Phosphate Aminohydrolase (Ketol Isomerizing) | H2O + D-Glucosamine phosphate ⇌ NH3 + 6-O-phosphonato-beta-D-fructofuranose | cytosol | 3.5.99.6 | avr:B565_2670 | -
rxn32450_c: Phosphoglucosamine Mutase | D-Glucosamine phosphate ⇌ D-Glucosamine1-phosphate | cytosol | 5.4.2.10 | avo:AMS64_18805 | -
rxn30020_c: Glucosamine-1-Phosphate N-Acetyltransferase | D-Glucosamine1-phosphate + Acetyl-CoA → CoA + H+ + N-Acetyl-D-glucosamine1-phosphate | cytosol | 2.3.1.157 | avr:B565_4003 or bbay:A4V04_10710 | -
rxn30068_c: Udp-N-Acetylglucosamine Diphosphorylase | N-Acetyl-D-glucosamine1-phosphate + UTP ⇌ PPi + UDP-N-acetylglucosamine | cytosol | 2.7.7.23 | avr:B565_4003 or bbay:A4V04_10710 | -
rxn16543_c: Udp-N-Acetylglucosamine Hydro-Lyase (Inverting; Udp-2-Acetamido-2,6-Dideoxy-Beta-L-Arabino-Hexos-4-Ulose-Forming) | UDP-N-acetylglucosamine → UDP-2-acetamido-2,6-dideoxy-beta-L-arabino-4-hexulose + H2O | cytosol | 4.2.1.115 | avo:AMS64_15035 or halp:DOS48_05285 | -
rxn16666_c: Udp-4-Amino-4,6-Dideoxy-N-Acetyl-Beta-L-Altrosamine:2-Oxoglutarate Aminotransferase | UDP-2-acetamido-4-amino-2,4,6-trideoxy-beta-L-altrose + 2-Oxoglutarate ⇌ L-Glutamate + UDP-2-acetamido-2,6-dideoxy-beta-L-arabino-4-hexulose | cytosol | 2.6.1.92 | hyo:NNO_0335 | -
rxn00461_c: Phosphoenolpyruvate:Udp-N-Acetyl-D-Glucosamine 1-Carboxyvinyl-Transferase | UDP-N-acetylglucosamine + Phosphoenolpyruvate → UDP-N-acetylglucosamine enolpyruvate + Phosphate | cytosol | 2.5.1.7 | day:FV141_05865 or avr:B565_0293 or mpli:E1742_16830 | -
rxn02285_c: UDP-N-acetylmuramate:NADP+ oxidoreductase | NADP + UDP-MurNAc ⇌ NADPH + H+ + UDP-N-acetylglucosamine enolpyruvate | cytosol | 1.1.1.158, 1.3.1.98 | avr:B565_3738 | -
rxn02284_c: UDP-N-acetylmuramate:NADP+ oxidoreductase | UDP-MurNAc + NAD ⇌ NADH + H+ + UDP-N-acetylglucosamine enolpyruvate | cytosol | 1.1.1.158, 1.3.1.98 | avr:B565_3738 | -
rxn00297_c: UDP-N-acetyl-D-glucosamine 2-epimerase | UDP-N-acetylglucosamine ⇌ UDP-N-acetyl-D-mannosamine | cytosol | 5.1.3.14 | - | -
rxn31936_c: Atp:D-Glucosamine 6-Phosphotransferase | GLUM + ATP ⇌ ADP + H+ + D-Glucosamine phosphate | cytosol | 2.7.1.1, 2.7.1.8 | avr:B565_1043 | -
rxn15155_c: Atp:N-Acetyl-D-Glucosamine 6-Phosphotransferase | ATP + N-Acetyl-beta-D-glucosamine ⇌ ADP + H+ + N-Acetyl-D-glucosamine 6-phosphate | cytosol | 2.7.1.59 | avo:AMS64_17510 | -
rxn15746_c: Protein-N(pai)-phosphohistidine:sugar N(pai)-phosphotransferase | N-Acetylmuramate + Protein N-pros-phosphohistidine ⇌ 2-acetamido-3-O-[(1R)-1-carboxylatoethyl]-2-deoxy-6-O-phosphonato-beta-D-glucopyranose + Protein histidine | cytosol | 2.7.1.69 | avr:B565_2879 | -
rxn02432_c: CDP-4-dehydro-3,6-dideoxy-D-glucose:NAD+ 3-oxydoreductase | CDP-4-dehydro-3,6-dideoxy-D-glucose + H2O + NAD ⇌ CDP-4-dehydro-6-deoxy-D-glucose + NADH + H+ | cytosol | 1.17.1.1 | slim:SCL_2116 | -
rxn02433_c: CDP-4-dehydro-3,6-dideoxy-D-glucose:NADP+ 3-oxydoreductase | H2O + NADP + CDP-4-dehydro-3,6-dideoxy-D-glucose ⇌ NADPH + H+ + CDP-4-dehydro-6-deoxy-D-glucose | cytosol | 1.17.1.1 | slim:SCL_2116 | -
rxn07476_c: Udp-4-Deoxy-4-Formamido-L-Arabinose:Undecaprenyl-Phosphate 4-Deoxy-4-Formamido-L-Arabinosyltransferase | UDP-L-Ara4FN + H+ + Undecaprenylphosphate ⇌ Undecaprenyl phosphate alpha-L-Ara4FN + UDP | cytosol | 2.4.2.-, 2.7.8.30 | splb:SFPGR_28630 | -

Genes: avo:AMS64_15060, smb:smi_1537, avr:B565_1042, abra:BN85314460, avr:B565_2668, cste:H3L98_05395, slim:SCL_2116, sale:EPH95_14850, avo:AMS64_15035, halp:DOS48_05285, avr:B565_4003, bbay:A4V04_10710, avo:AMS64_16125, strr:EKD16_04855, avr:B565_2670, splb:SFPGR_28630, avo:AMS64_18805, hyo:NNO_0335, avr:B565_2879, day:FV141_05865, avr:B565_0293, mpli:E1742_16830, avo:AMS64_19020, avo:AMS64_16115, avr:B565_3738, avo:AMS64_17510, avr:B565_1043